Gonzalez2010_N_pharaonis_metabolism (ankueken/concordant_complexes): genome-scale metabolic model of an organism or community that the file does not name
File N_pharaonis.mat in the GitHub repository ankueken/concordant_complexes.

The model has 783 reactions, 697 metabolites and 0 genes. Metabolites by compartment: intracellular 609, extracellular 88.
The model file names no subsystems; reactions are grouped by the subsystem or pathway that their identifiers have in BiGG, VMH, KEGG or MetaCyc, so a group may be only a fragment of its pathway.

Subsystems (reactions, genes):
- Transport: 98, 0
- Exchange and demand reactions: 88, 0
- Reactions with no subsystem: 68, 0
- Purine metabolism: 58, 0
- Pyrimidine metabolism: 35, 0
- Porphyrin and chlorophyll metabolism: 34, 0
- Valine, leucine and isoleucine degradation: 22, 0
- Glycine, serine and threonine metabolism: 21, 0
- Arginine and proline metabolism: 20, 0
- Fatty acid elongation: 20, 0
- Glycolysis / Gluconeogenesis: 19, 0
- Aminoacyl-tRNA biosynthesis: 19, 0
- Alanine, aspartate and glutamate metabolism: 18, 0
- Cysteine and methionine metabolism: 17, 0
- Phenylalanine, tyrosine and tryptophan biosynthesis: 17, 0
- Valine, leucine and isoleucine biosynthesis: 15, 0
- Folate biosynthesis: 15, 0
- Pentose phosphate pathway: 12, 0
- Thiamine metabolism: 12, 0
- Pyruvate metabolism: 11, 0
- Riboflavin metabolism: 11, 0
- Citrate cycle (TCA cycle): 10, 0
- Histidine metabolism: 10, 0
- Fatty Acid Degradation: 10, 0
- Lysine biosynthesis: 9, 0
- Nicotinate and nicotinamide metabolism: 9, 0
- Carotenoid biosynthesis: 8, 0
- Terpenoid backbone biosynthesis: 7, 0
- Pantothenate and CoA biosynthesis: 7, 0
- Fructose and mannose metabolism: 6, 0
- Ubiquinone and other terpenoid-quinone biosynthesis: 6, 0
- One carbon pool by folate: 6, 0
- beta-Alanine metabolism: 6, 0
- Glyoxylate and dicarboxylate metabolism: 6, 0
- Phenylalanine metabolism: 5, 0
- Glycerophospholipid metabolism: 5, 0
- Lipoic acid metabolism: 4, 0
- Propanoate metabolism: 4, 0
- Starch and sucrose metabolism: 3, 0
- Nitrogen metabolism: 3, 0
- Galactose metabolism: 3, 0
- Tryptophan metabolism: 2, 0
- Sulfur metabolism: 2, 0
- Steroid biosynthesis: 2, 0
- Synthesis and degradation of ketone bodies: 2, 0
- Pentose and glucuronate interconversions: 2, 0
- Carbon fixation pathways in prokaryotes: 1, 0
- Streptomycin biosynthesis: 1, 0
- gluconeogenesis III: 1, 0
- Cyanoamino acid metabolism: 1, 0
- superpathway of branched chain amino acid biosynthesis: 1, 0
- Fatty acid biosynthesis: 1, 0
- unsaturated, even numbered fatty acid beta-oxidation: 1, 0
- Toluene degradation: 1, 0
- Amino sugar and nucleotide sugar metabolism: 1, 0
- Tyrosine metabolism: 1, 0
- L-lysine biosynthesis I: 1, 0
- Taurine and hypotaurine metabolism: 1, 0
- Retinol metabolism: 1, 0
- Carbon fixation in photosynthetic organisms: 1, 0
- (aminomethyl)phosphonate degradation: 1, 0
- superoxide radicals degradation: 1, 0

Biomass reaction Growth: Protein: 46.48 L-Histidine + 210.08 L-Leucine + 121.33 L-Isoleucine + 325.68 L-Aspartate + 97.7 L-Lysine + 213.87 L-Valine + 185.04 L-Threonine + 248.21 L-Alanine + 368.67 L-Glutamate + 249.99 Glycine + 159.82 L-Proline + 74.12 L-Tyrosine + 81.42 L-Asparagine + 24.82 L-Cysteine + 110.12 L-Glutamine + 168.82 L-Arginine + 148.08 L-Serine + 55.06 L-Methionine + 33.73 L-Tryptophan + 107.76 L-Phenylalanine => BM: Amino acids (OD ml)

Biomass reaction Growth: (Assemble): BM: Amino acids (OD ml) + BM: S-layer glyco (OD ml) + BM: Lipids (OD ml) + BM: Cofactors (OD ml) + BM: RNA (OD ml) + BM: DNA (OD ml) + BM: Salts (OD ml) + BM: Energy (OD ml) => Biomass (OD ml)